Phenylobacterium-zucineum (paromita98/RECONSTRUCTION-OF-GENOME-SCALE-METABOLIC-MODEL): anaerobic energy metabolism (invertebrates, cytosol)
Organism: Phenylobacterium zucineum
20 reactions and 7 genes.

1. L-Alanine:2-oxoglutarate aminotransferase, EC 2.6.1.2
   2-Oxoglutarate + L-Alanine <-> Pyruvate + L-Glutamate  (cytosol)

2. L-Aspartate:2-oxoglutarate aminotransferase, EC 2.6.1.1
   2-Oxoglutarate + L-Aspartate <-> L-Glutamate + Oxaloacetate  (cytosol)
   Genes: NC_011144_1_2597668_2598834

3. L-Phenylalanine:2-oxoglutarate aminotransferase, EC 2.6.1.1, 2.6.1.57, 2.6.1.27
   2-Oxoglutarate + L-Phenylalanine <-> L-Glutamate + Phenylpyruvate  (cytosol)
   Genes: NC_011144_1_1853966_1852809 or NC_011144_1_2597668_2598834

4. L-Tyrosine:2-oxoglutarate aminotransferase, EC 2.6.1.1
   2-Oxoglutarate + L-Tyrosine <-> L-Glutamate + p-hydroxyphenylpyruvate  (cytosol)
   Genes: NC_011144_1_1853966_1852809 or NC_011144_1_2597668_2598834

5. L-Cysteine:2-oxoglutarate aminotransferase, EC 2.6.1.1
   2-Oxoglutarate + L-Cysteine <-> L-Glutamate + Mercaptopyruvate  (cytosol)
   Genes: NC_011144_1_2597668_2598834

6. L-Cysteate:2-oxoglutarate aminotransferase, EC 2.6.1.1
   2-Oxoglutarate + L-Cysteate <-> L-Glutamate + 3-Sulfopyruvate  (cytosol)
   Genes: NC_011144_1_2597668_2598834

7. 3-Sulfino-L-alanine:2-oxoglutarate aminotransferase, EC 2.6.1.1
   2-Oxoglutarate + 3-Sulfinoalanine <-> L-Glutamate + 3-Sulfinopyruvate  (cytosol)
   Genes: NC_011144_1_2597668_2598834

8. L-erythro-4-Hydroxyglutamate:2-oxoglutarate aminotransferase, EC 2.6.1.1
   2-Oxoglutarate + (2S,4R)-2-amino-4-hydroxypentanedioate <-> L-Glutamate + (2R)-2-hydroxy-4-oxopentanedioate  (cytosol)
   Genes: NC_011144_1_2597668_2598834

9. (S)-malate:NAD+ oxidoreductase, EC 1.1.1.37
   NAD + L-Malate <-> H+ + NADH + Oxaloacetate  (cytosol)
   Genes: NC_011144_1_141459_142436

10. GTP:oxaloacetate carboxy-lyase (adding GTP;phosphoenolpyruvate-forming), EC 4.1.1.32
   Oxaloacetate + GTP -> CO2 + Phosphoenolpyruvate + GDP  (cytosol)
   Genes: NC_011144_1_2526556_2524745

11. ATP:pyruvate 2-O-phosphotransferase, EC 2.7.1.40
   H+ + ADP + Phosphoenolpyruvate -> Pyruvate + ATP  (cytosol)
   Genes: NC_011144_1_3688962_3687583

12. GTP:pyruvate 2-O-phosphotransferase, EC 2.7.1.40
   H+ + Phosphoenolpyruvate + GDP -> Pyruvate + GTP  (cytosol)
   Genes: NC_011144_1_3688962_3687583

13. CTP:pyruvate 2-O-phosphotransferase, EC 2.7.1.40
   H+ + Phosphoenolpyruvate + CDP -> Pyruvate + CTP  (cytosol)
   Genes: NC_011144_1_3688962_3687583

14. UTP:pyruvate 2-O-phosphotransferase, EC 2.7.1.40
   H+ + UDP + Phosphoenolpyruvate -> Pyruvate + UTP  (cytosol)
   Genes: NC_011144_1_3688962_3687583

15. ITP:pyruvate 2-O-phosphotransferase, EC 2.7.1.40
   H+ + Phosphoenolpyruvate + IDP -> Pyruvate + ITP  (cytosol)
   Genes: NC_011144_1_3688962_3687583

16. ITP:oxaloacetate carboxy-lyase (adding ITP; phosphoenolpyruvate-forming), EC 4.1.1.32
   Oxaloacetate + ITP -> CO2 + Phosphoenolpyruvate + IDP  (cytosol)
   Genes: NC_011144_1_2526556_2524745

17. dATP:pyruvate 2-O-phosphotransferase, EC 2.7.1.40
   H+ + Phosphoenolpyruvate + dADP -> Pyruvate + dATP  (cytosol)
   Genes: NC_011144_1_3688962_3687583

18. dGTP:pyruvate 2-O-phosphotransferase, EC 2.7.1.40
   H+ + Phosphoenolpyruvate + dGDP -> Pyruvate + dGTP  (cytosol)
   Genes: NC_011144_1_3688962_3687583

19. NTP:pyruvate O2-phosphotransferase, EC 2.7.1.40
   H+ + Phosphoenolpyruvate + NDP -> Pyruvate + NTP  (cytosol)
   Genes: NC_011144_1_3688962_3687583

20. alanine racemase, EC 5.1.1.10, 5.1.1.1
   L-Alanine <-> D-Alanine  (cytosol)
   Genes: NC_011144_1_2208251_2207568 or NC_011144_1_56494_55400